Beta oxidation of di-unsaturated fatty acids (n-6) (peroxisomal) in Homo sapiens
Subsystem of Generic genome-scale metabolic model of Homo sapiens (QuantitativeBiology/ai-hackathon-humangem), a genome-scale metabolic model of Homo sapiens. It holds 18 reactions and 10 genes.

reaction | equation | compartment | EC | gene rule | PMID
MAR02804: long-chain-acyl-CoA dehydrogenase (linoleoyl-CoA) | FAD + linoleoyl-CoA ⇌ FADH2 + trans,cis,cis-2,9,12-octadecatrienoyl-CoA | peroxisome | 1.3.8.8, 1.3.3.6 | ACOX3 or ACOX1 | 10407780, 11356167, 8973539
MAR03302: enoyl-CoA hydratase (trans,cis,cis-2,9,12-octadecatrienoyl-CoA) | H2O + trans,cis,cis-2,9,12-octadecatrienoyl-CoA → (3S)-3-hydroxylinoleoyl-CoA | peroxisome | 4.2.1.17 | HADHA and EHHADH and ECI1 and ECI2 | 9920399, 10407780, 7923814, 9568246
MAR03304: 3-hydroxyacyl-CoA dehydrogenase ((3S)-3-hydroxylinoleoyl-CoA) | (3S)-3-hydroxylinoleoyl-CoA + NAD+ → 3-oxolinoleoyl-CoA + H+ + NADH | peroxisome | 1.1.1.35, 1.1.1.211 | ACAA1 and EHHADH and HSD17B4 | 7846063
MAR03305: acetyl-CoA C-acyltransferase (3-oxolinoleoyl-CoA) | 3-oxolinoleoyl-CoA + CoA → acetyl-CoA + cis,cis-palmito-7,10-dienoyl-CoA | peroxisome | 2.3.1.16 | ACAA1 and MYO5B | 10407780, 9920399, 7923814, 9568246
MAR02808: long-chain-acyl-CoA dehydrogenase (cis,cis-palmito-7,10-dienoyl-CoA) | cis,cis-palmito-7,10-dienoyl-CoA + FAD ⇌ FADH2 + trans,cis,cis-2,7,10-hexadecatrienoyl-CoA | peroxisome | 1.3.8.8, 1.3.3.6 | ACOX3 or ACOX1 | 10407780, 11356167, 8973539
MAR03307: enoyl-CoA hydratase (trans,cis,cis-2,7,10-hexadecatrienoyl-CoA) | H2O + trans,cis,cis-2,7,10-hexadecatrienoyl-CoA → (3S)-3-hydroxy-cis,cis-palmito-7,10-dienoyl-CoA | peroxisome | 4.2.1.17 | HADHA and EHHADH and ECI1 and ECI2 | 9920399, 9568246, 7923814, 10407780, 7775433, 10407780
MAR03309: 3-hydroxyacyl-CoA dehydrogenase | (3S)-3-hydroxy-cis,cis-palmito-7,10-dienoyl-CoA + NAD+ → 3-oxo-cis,cis-7,10-hexadecadienoyl-CoA + H+ + NADH | peroxisome | 1.1.1.35, 1.1.1.211 | ACAA1 and EHHADH and HSD17B4 | 10407780, 7775433
MAR03310: acetyl-CoA C-acyltransferase (3-oxo-cis,cis-7,10-hexadecadienoyl-CoA) | 3-oxo-cis,cis-7,10-hexadecadienoyl-CoA + CoA → acetyl-CoA + (5Z,8Z)-tetradecadienoyl-CoA | peroxisome | 2.3.1.16 | ACAA1 and MYO5B | 10407780, 9568246, 7923814, 9920399, 7775433, 10407780
MAR02810: long-chain-acyl-CoA dehydrogenase (cis,cis-myristo-5,8-dienoyl-CoA) | (5Z,8Z)-tetradecadienoyl-CoA + FAD ⇌ FADH2 + trans-2-cis,cis-5,8-tetradecatrienoyl-CoA | peroxisome | 1.3.8.8, 1.3.3.6 | ACOX3 or ACOX1 | 10407780, 11356167, 8973539
MAR03312: enoyl-CoA hydratase (trans-2-cis,cis-5,8-tetradecatrienoyl-CoA) | H2O + trans-2-cis,cis-5,8-tetradecatrienoyl-CoA → 3(S)-hydroxy-(5Z,8Z)-tetradecadienoyl-CoA | peroxisome | 4.2.1.17 | HADHA and EHHADH and ECI1 and ECI2 | 9920399, 10407780, 7923814, 9568246
MAR03314: 3-hydroxyacyl-CoA dehydrogenase (3(S)-hydroxy-(5Z,8Z)-tetradecadienoyl-CoA) | 3(S)-hydroxy-(5Z,8Z)-tetradecadienoyl-CoA + NAD+ → 3-oxo-cis,cis-5,8-tetradecadienoyl-CoA + H+ + NADH | peroxisome | 1.1.1.35, 1.1.1.211 | ACAA1 and EHHADH and HSD17B4 | 11451959
MAR03315: acetyl-CoA C-acyltransferase (3-oxo-cis,cis-5,8-tetradecadienoyl-CoA) | 3-oxo-cis,cis-5,8-tetradecadienoyl-CoA + CoA → acetyl-CoA + cis,cis-3,6-dodecadienoyl-CoA | peroxisome | 2.3.1.16 | ACAA1 or SCP2 | 10407780, 9920399, 7923814, 9568246
MAR03316: cis,cis-3,6-Dodecadienoyl-CoA delta3-cis-delta2-trans-isomerase | cis,cis-3,6-dodecadienoyl-CoA → trans,cis-lauro-2,6-dienoyl-CoA | peroxisome | 5.3.3.8 | HADHA and EHHADH and ECI1 and ECI2 | 10407780
MAR03317: enoyl-CoA hydratase (trans,cis-lauro-2,6-dienoyl-CoA) | H2O + trans,cis-lauro-2,6-dienoyl-CoA → (3S)-3-hydroxydodec-cis-6-enoyl-CoA | peroxisome | 4.2.1.17 | HADHA and EHHADH and ECI1 and ECI2 | 9920399, 10407780, 7923814, 9568246
MAR03319: 3-hydroxyacyl-CoA dehydrogenase ((3S)-3-hydroxydodec-cis-6-enoyl-CoA) | (3S)-3-hydroxydodec-cis-6-enoyl-CoA + NAD+ → 3-oxolaur-6-cis-enoyl-CoA + H+ + NADH | peroxisome | 1.1.1.35, 1.1.1.211 | ACAA1 and EHHADH and HSD17B4 | -
MAR03320: acetyl-CoA C-acyltransferase (3-oxolaur-6-cis-enoyl-CoA) | 3-oxolaur-6-cis-enoyl-CoA + CoA → 4-cis-decenoyl-CoA + acetyl-CoA | peroxisome | 2.3.1.16 | ACAA1 and MYO5B | 7923814, 9920399, 10407780, 9568246
MAR03321: acyl-CoA oxidase (4-cis-decenoyl-CoA) | 4-cis-decenoyl-CoA → 2 H+ + 2-trans-4-cis-decadienoyl-CoA | peroxisome | 1.3.3.6 | ACOX3 or ACOX1 | 8973539, 10407780, 11356167
MAR03323: Delta(3)-Delta(2)-enoyl-CoA isomerase ((2E)-decenoyl-CoA) | (2E)-decenoyl-CoA ⇌ trans-3-decenoyl-CoA | peroxisome | 5.3.3.8 | HADHA and EHHADH and ECI1 and ECI2 | -